AGORA2 Alcaligenes faecalis subsp faecalis NCIB 8687: Pyruvate metabolism
Organism: Alcaligenes faecalis subsp faecalis NCIB 8687
20 reactions and 32 genes.

1. aldehyde dehydrogenase (aminoacetaldehyde, nad[c]) (AACGLYDH), EC 1.2.1.3
   Aminoacetaldehyde + Water + Nicotinamide adenine dinucleotide <=> Glycine + 2 proton + Nicotinamide adenine dinucleotide - reduced  (cytosol)
   Genes: g.24921.CDS.2540 or g.24921.CDS.2246 or g.24921.CDS.990 or g.24921.CDS.2931
   MetaNetX MNXR27865

2. acetaldehyde dehydrogenase (acetylating) (ACALD), EC 1.2.1.10
   Acetaldehyde + Coenzyme A + Nicotinamide adenine dinucleotide <=> Acetyl-CoA + proton + Nicotinamide adenine dinucleotide - reduced  (cytosol)
   Genes: g.24921.CDS.1817
   MetaNetX MNXR353

3. Acetyl-CoA:carbon-dioxide ligase (ADP-forming) (ACCOACL), EC 6.4.1.2
   Acetyl-CoA + Carboxybiotin-carboxyl-carrier protein => Holocarboxylase (biotin covalent bound to Lys residue of apoC) + Malonyl-CoA  (cytosol)
   Genes: (g.24921.CDS.1588) and (g.24921.CDS.1729)
   MetaNetX MNXR48676

4. phosphotransacetylase (PTAr), EC 2.3.1.8
   Acetyl-CoA + hydrogenphosphate <=> Acetyl phosphate + Coenzyme A  (cytosol)
   Genes: g.24921.CDS.1005
   MetaNetX MNXR4502

5. acetate kinase (ACKr), EC 2.7.2.1
   Acetate + ATP <=> Acetyl phosphate + ADP  (cytosol)
   Genes: g.24921.CDS.1856
   MetaNetX MNXR390

6. 2-Oxogluterate synthase (AKGS), EC 1.2.4.2, 1.8.1.4, 2.3.1.61
   Carbon dioxide + Nicotinamide adenine dinucleotide - reduced + Succinyl-CoA => 2-Oxoglutarate + Coenzyme A + Nicotinamide adenine dinucleotide  (cytosol)
   Genes: 1156918.4.peg.1835 or 1156918.4.peg.1836 or 1156918.4.peg.1837
   MetaNetX MNXR595

7. alcohol dehydrogenase (glycerol) (ALCD19), EC 1.1.1.1
   D-Glyceraldehyde + proton + Nicotinamide adenine dinucleotide - reduced <=> Glycerol + Nicotinamide adenine dinucleotide  (cytosol)
   Genes: g.24921.CDS.1129 or g.24921.CDS.1754 or g.24921.CDS.2800 or g.24921.CDS.2671 or g.24921.CDS.1817
   MetaNetX MNXR68334

8. Lactaldehyde Dehydrogenase (LCADi), EC 1.2.1.22
   Water + (S)-lactaldehyde + Nicotinamide adenine dinucleotide => 2 proton + L-lactate + Nicotinamide adenine dinucleotide - reduced  (cytosol)
   Genes: g.24921.CDS.1406
   Rhea 14280; KEGG R01446; MetaNetX MNXR101018

9. L-Lactate dehydrogenase, irreversible (L_LACD)
   2 Ferricytochrome c + L-lactate => 2 Ferrocytochrome C + 2 proton + Pyruvate  (cytosol)
   Genes: g.24921.CDS.1981 or g.24921.CDS.2921 or g.24921.CDS.1233 or g.24921.CDS.3525

10. D-Lactate Dehydrogenase (LDH_D), EC 1.1.1.28
   D-lactate + Nicotinamide adenine dinucleotide <=> proton + Nicotinamide adenine dinucleotide - reduced + Pyruvate  (cytosol)
   Genes: ((g.24921.CDS.2577)) or ((g.24921.CDS.2577))
   Rhea 16372; KEGG R00704; MetaNetX MNXR101037

11. pyruvate formate lyase (PFL), EC 2.3.1.54
   Coenzyme A + Pyruvate => Acetyl-CoA + Formate  (cytosol)
   MetaNetX MNXR4175

12. L-Lactate dehydrogenase (ubiquinone) (L_LACD2), EC 1.1.2.3
   L-lactate + Ubiquinone-8 => Pyruvate + Ubiquinol-8  (cytosol)
   Genes: g.24921.CDS.1981 or g.24921.CDS.3525 or g.24921.CDS.2921 or g.24921.CDS.1233
   MetaNetX MNXR55668

13. L-Lactate dehydrogenase (menaquinone) (L_LACD3), EC 1.1.2.3
   L-lactate + Menaquinone 8 => Menaquinol 8 + Pyruvate  (cytosol)
   Genes: g.24921.CDS.1981 or g.24921.CDS.1233 or g.24921.CDS.2921 or g.24921.CDS.3525
   MetaNetX MNXR69304

14. Malic Enzyme (NADP) (ME2), EC 1.1.1.40
   L-malate + Nicotinamide adenine dinucleotide phosphate => Carbon dioxide + Nicotinamide adenine dinucleotide phosphate - reduced + Pyruvate  (cytosol)
   Genes: g.24921.CDS.2744 or g.24921.CDS.2624 or g.24921.CDS.1228
   Rhea 18256; KEGG R00216; MetaNetX MNXR101443

15. Methylglyoxal Synthase (MGSA), EC 4.2.3.3
   Dihydroxyacetone phosphate => methylglyoxal + hydrogenphosphate  (cytosol)
   Genes: g.24921.CDS.3480 or g.24921.CDS.1089
   Rhea 17940; KEGG R01016; MetaNetX MNXR101551

16. Lactoylglutathione Lyase (LGTHL), EC 4.4.1.5
   Reduced glutathione + methylglyoxal => (R)-S-lactoylglutathionate(1-)  (cytosol)
   Genes: g.24921.CDS.2411 or g.24921.CDS.2617 or g.24921.CDS.320
   Rhea 19072; KEGG R02530; MetaNetX MNXR100355

17. Hydroxyacylglutathione Hydrolase (GLYOX), EC 3.1.2.6
   Water + (R)-S-lactoylglutathionate(1-) => Reduced glutathione + proton + D-lactate  (cytosol)
   Genes: g.24921.CDS.3391
   Rhea 25248; KEGG R01736; MetaNetX MNXR100353

18. D-Lactate dehydrogenase irreversible (D_LACD), EC 1.1.2.4, 1.1.2.5
   2 Ferricytochrome c + D-lactate => 2 Ferrocytochrome C + 2 proton + Pyruvate  (cytosol)
   Genes: g.24921.CDS.2577
   MetaNetX MNXR68632

19. D-lactate dehydrogenase (LDH_D2), EC 1.1.2.4
   D-lactate + Ubiquinone-8 => Pyruvate + Ubiquinol-8  (cytosol)
   Genes: g.24921.CDS.2577
   MetaNetX MNXR69308

20. phosphoenolpyruvate carboxylase (PPC), EC 4.1.1.31
   Carbon dioxide + Water + Phosphoenolpyruvate => proton + Oxaloacetate + hydrogenphosphate  (cytosol)
   Genes: g.24921.CDS.2389

Genes: g.24921.CDS.2540, g.24921.CDS.2246, g.24921.CDS.990, g.24921.CDS.2931, g.24921.CDS.1817, g.24921.CDS.1588, g.24921.CDS.1729, g.24921.CDS.1856, 1156918.4.peg.1835, 1156918.4.peg.1836, 1156918.4.peg.1837, g.24921.CDS.1129, g.24921.CDS.1754, g.24921.CDS.2800, g.24921.CDS.2671, g.24921.CDS.2577, g.24921.CDS.3391, g.24921.CDS.1406, g.24921.CDS.2411, g.24921.CDS.2617, g.24921.CDS.320, g.24921.CDS.1981, g.24921.CDS.2921, g.24921.CDS.1233, g.24921.CDS.3525, g.24921.CDS.2744, g.24921.CDS.2624, g.24921.CDS.1228, g.24921.CDS.3480, g.24921.CDS.1089, g.24921.CDS.2389, g.24921.CDS.1005